Cardiolipin Biosynthesis CL(20:2(11Z,14Z)/14:0/18:1(9Z)/20:2(11Z,14Z)) (SMP0307217)

Organism: Mus musculus
Category: Metabolite Pathway / Metabolic

Summary
Cardiolipin (CL) is an important component of the inner mitochondrial membrane where it constitutes about 20% of the total lipid composition. It is essential for the optimal function of numerous enzymes that are involved in mitochondrial energy metabolism (Wikipedia). Cardiolipin biosynthesis occurs mainly in the mitochondria, but there also exists an alternative synthesis route for CDP-diacylglycerol that takes place in the endoplasmic reticulum. This second route may supplement this pathway. All membrane-localized enzymes are coloured dark green in the image. First, dihydroxyacetone phosphate (or glycerone phosphate) from glycolysis is used by the cytosolic enzyme glycerol-3-phosphate dehydrogenase [NAD(+)] to synthesize sn-glycerol 3-phosphate. Second, the mitochondrial outer membrane enzyme glycerol-3-phosphate acyltransferase esterifies an acyl-group to the sn-1 position of sn-glycerol 3-phosphate to form 1-acyl-sn-glycerol 3-phosphate (lysophosphatidic acid or LPA). Third, the enzyme 1-acyl-sn-glycerol-3-phosphate acyltransferase converts LPA into phosphatidic acid (PA or 1,2-diacyl-sn-glycerol 3-phosphate) by esterifying an acyl-group to the sn-2 position of the glycerol backbone. PA is then transferred to the inner mitochondrial membrane to continue cardiolipin synthesis. Fourth, magnesium-dependent phosphatidate cytidylyltransferase catalyzes the conversion of PA into CDP-diacylglycerol. Fifth, CDP-diacylglycerol--glycerol-3-phosphate 3-phosphatidyltransferase synthesizes phosphatidylglycerophosphate (PGP). Sixth, phosphatidylglycerophosphatase and protein-tyrosine phosphatase dephosphorylates PGP to form phosphatidylglycerol (PG). Last, cardiolipin synthase catalyzes the synthesis of cardiolipin by transferring a phosphatidyl group from a second CDP-diacylglycerol to PG. It requires a divalent metal cation cofactor.

Reactions among these elements
1. Dihydroxyacetone phosphate + NADH => Glycerol 3-phosphate + NAD; enzyme: Glycerol-3-phosphate dehydrogenase [NAD(+)], cytoplasmic (Gpd1)
2. Eicosadienoyl-CoA + Glycerol 3-phosphate => Coenzyme A + LysoPA(20:2(11Z,14Z)/0:0); enzyme: Glycerol-3-phosphate acyltransferase (Gpam)

Proteins
Glycerol-3-phosphate dehydrogenase [NAD(+)], cytoplasmic (Gpd1, P13707); Glycerol-3-phosphate dehydrogenase [NAD(+)], cytoplasmic (Gpd1, Q5DTS5); 1-Acyl-sn-glycerol-3-phosphate acyltransferase epsilon (Agpat5, Q9D1E8); 1-acyl-sn-glycerol-3-phosphate acyltransferase epsilon (Agpat5, Q8CGN6); Phosphatidate cytidylyltransferase 2 (Cds2, Q99L43); Phosphatidate cytidylyltransferase 2 (Cds2, Q6NSU1); CDP-diacylglycerol--glycerol-3-phosphate 3-phosphatidyltransferase, mitochondrial (Pgs1, Q8BHF7); CDP-diacylglycerol--glycerol-3-phosphate 3-phosphatidyltransferase, mitochondrial (Pgs1, Q8R4R7); Phosphatidylglycerophosphatase and protein-tyrosine phosphatase 1 (Ptpmt1, Q66GT5); Phosphatidylglycerophosphatase and protein-tyrosine phosphatase 1 (Ptpmt1, Q9D622); Glycerol-3-phosphate acyltransferase; Cardiolipin synthase

Genes in the diagram
Gpam, Crls1

Metabolites
Coenzyme A; Cytidine monophosphate; Cytidine triphosphate; Dihydroxyacetone phosphate; Eicosadienoyl-CoA; Glycerol 3-phosphate; Hydrogen Ion; LysoPA(20:2(11Z,14Z)/0:0); NAD; NADH; PA(20:2(11Z,14Z)/14:0); PG(16:0/16:0); Phosphate; Pyrophosphate; Tetradecanoyl-CoA ; Water

References
PMID 3027100, PMID 3755721, PMID 3015943, PMID 1721057, PMID 16682971, PMID 16141072